Fatty acid degradation - Lactobacillus delbrueckii subsp. bulgaricus ATCC BAA-365
KEGG pathway lbu00071
Organism: Lactobacillus delbrueckii subsp. bulgaricus ATCC BAA-365 (Prokaryotes > Bacteria > Bacilli > Lactobacillus)
Genes are placed on KEGG's reference pathway by orthology. The organism may not use every step.
Class: Metabolism > Lipid metabolism

## Reactions
  3-Oxohexanoyl-CoA <=> Butanoyl-CoA + Acetyl-CoA. Acetyl-CoA + Butanoyl-CoA <=> CoA + 3-Oxohexanoyl-CoA (R01177, EC 2.3.1.9). Catalysed by acetyl-CoA C-acetyltransferase: LBUL_0804.
  Acetoacetyl-CoA <=> Acetyl-CoA. 2 Acetyl-CoA <=> CoA + Acetoacetyl-CoA (R00238, EC 2.3.1.9). Catalysed by acetyl-CoA C-acetyltransferase: LBUL_0804.
